Valine, leucine and isoleucine degradation in Bacteroides coprocola (metagenomic species pangenome msp_0043)
Subsystem of Gut microbiome atlas model msp_0043, a genome-scale metabolic model of Bacteroides coprocola (metagenomic species pangenome msp_0043). It holds 12 reactions.
The model file names no subsystems; reactions are grouped by the subsystem or pathway that their identifiers have in BiGG, VMH, KEGG or MetaCyc, so a group may be only a fragment of its pathway.

1. (R)-2-Methyl-3-oxopropanoyl-CoA CoA-carbonylmutase (rxn00602), EC 5.4.99.2
   L-methylmalonyl-CoA <=> Succinyl-CoA  (cytosol)

2. L-Leucine:2-oxoglutarate aminotransferase (rxn00806), EC 2.6.1.42, 2.6.1.6, 2.6.1.67
   2-Oxoglutarate + L-Leucine <=> L-Glutamate + 4MOP  (cytosol)

3. L-Valine:2-oxoglutarate aminotransferase (rxn00903), EC 2.6.1.42, 2.6.1.6
   2-Oxoglutarate + L-Valine <=> L-Glutamate + 3-Methyl-2-oxobutanoate  (cytosol)

4. L-Isoleucine:2-oxoglutarate aminotransferase (rxn01575), EC 2.6.1.42
   2-Oxoglutarate + L-Isoleucine <=> L-Glutamate + 3MOP  (cytosol)

5. L-3-Amino-isobutanoate:2-oxoglutarate aminotransferase (rxn02926), EC 2.6.1.22
   2-Oxoglutarate + L-3-Amino-isobutyrate <=> L-Glutamate + 3-Oxo-2-methylpropanoate  (cytosol)

6. Propanoyl-CoA:carbon-dioxide ligase (ADP-forming) (rxn01355), EC 6.4.1.3
   ATP + Propionyl-CoA + H2CO3 => ADP + Phosphate + H+ + D-methylmalonyl-CoA  (cytosol)

7. (R)-2-Methyl-3-oxopropanoyl-CoA 2-epimerase (rxn01996), EC 5.1.99.1
   L-methylmalonyl-CoA <=> D-methylmalonyl-CoA  (cytosol)

8. 2-methylpropanoyl-CoA:enzyme N6-(dihydrolipoyl)lysine (rxn01925), EC 2.3.1.168
   Dihydrolipoamide + Isobutyryl-CoA <=> CoA + S-(2-Methylpropionyl)-dihydrolipoamide  (cytosol)

9. 3-Methylbutanoyl-CoA:(acceptor) 2,3-oxidoreductase (rxn02866), EC 1.3.99.3, 1.3.99.10
   FADH2 + Dimethylacryloyl-CoA => FAD + Isovaleryl-CoA  (cytosol)

10. 3-methylbutanoyl-CoA:enzyme N6-(dihydrolipoyl)lysine (rxn06586), EC 2.3.1.168
   Dihydrolipoamide + Isovaleryl-CoA <=> CoA + S-(3-Methylbutanoyl)-dihydrolipoamide-E  (cytosol)

11. 3-Methylcrotonoyl-CoA:carbon-dioxide ligase (ADP-forming) (rxn02889), EC 6.4.1.4
   ATP + H2CO3 + Dimethylacryloyl-CoA <=> ADP + Phosphate + H+ + 3-Methylglutaconyl-CoA  (cytosol)

12. (S)-2-methylbutanoyl-CoA:enzyme N6-(dihydrolipoyl)lysine (rxn06335), EC 2.3.1.168
   Dihydrolipoamide + 2-Methylbutyryl-CoA <=> CoA + S-(2-Methylbutanoyl)-dihydrolipoamide-E  (cytosol)